Chlorocyclohexane and chlorobenzene degradation in Bacillus thuringiensis serovar kurstaki str. HD73
Subsystem of Path2Models BMID000000142087, a genome-scale metabolic model of Bacillus thuringiensis serovar kurstaki str. HD73. It holds 1 reaction and 2 genes.
The model assigns no subsystems; reactions are grouped by the KEGG pathway of their KEGG reaction, so a group may be only a fragment of its pathway. Arrows are two-way because the pipeline did not curate directions.

1. Chloroacetic acid halidohydrolase (MNXR9912_i), EC 3.8.1.10, 3.8.1.2, 3.8.1.3, 3.8.1.9
   H(+) + glycolate + Cl(-) <=> chloroacetate + H2O  (intracellular)
   Genes: HD73_3597 or HD73_5821
   KEGG R05287